One subsystem of Model Exported from COBRA Toolbox (emilpaulitz/PCM), a genome-scale metabolic model of an organism or community that the file does not name: 64 reactions and 28 genes.

reaction | equation | compartment | EC | gene rule | PMID
(S)-malate:NADP+ oxidoreductase | NADP+ + Malate -> NADPH + Oxaloacetate + H+, proton | chloroplast | 1.1.1.82 | ATZin9_5G56640 | -
(S)-malate:NADP+ oxidoreductase (reversible) | NADPH + Oxaloacetate + H+, proton -> NADP+ + Malate | chloroplast | 1.1.1.82 | ATZin9_5G56640 | -
L-Aspartate:2-oxoglutarate aminotransferase (reversible) | Glutamate + Oxaloacetate -> alpha-Ketoglutarate, 2-Oxoglutarate + Aspartate | chloroplast | 2.6.1.1 | ATZin9_2G23190 | -
L-Aspartate:2-oxoglutarate aminotransferase | alpha-Ketoglutarate, 2-Oxoglutarate + Aspartate -> Glutamate + Oxaloacetate | chloroplast | 2.6.1.1 | ATZin9_2G23190 | -
L-Aspartate:2-oxoglutarate aminotransferase (reversible) | Glutamate + Oxaloacetate -> alpha-Ketoglutarate, 2-Oxoglutarate + Aspartate | chloroplast | 2.6.1.1 | ATZin9_4G39400 | -
L-Aspartate:2-oxoglutarate aminotransferase | alpha-Ketoglutarate, 2-Oxoglutarate + Aspartate -> Glutamate + Oxaloacetate | chloroplast | 2.6.1.1 | ATZin9_4G39400 | -
D-glyceraldehyde-3-phosphate:NAD+ oxidoreductase (phosphorylating) (reversible) | NADH + H+, proton + 3-Phospho-D-glyceroyl phosphate -> Orthophosphate + Glyceraldehyde 3-phosphate + NAD+ | chloroplast | 1.2.1.12 | ATZin9_1G25000 | -
D-glyceraldehyde-3-phosphate aldose-ketose-isomerase | Glyceraldehyde 3-phosphate -> glycerone phosphate | chloroplast | 5.3.1.1 | ATZin9_2G22250 | -
D-glyceraldehyde-3-phosphate aldose-ketose-isomerase (reversible) | glycerone phosphate -> Glyceraldehyde 3-phosphate | chloroplast | 5.3.1.1 | ATZin9_2G22250 | -
D-glyceraldehyde-3-phosphate:NAD+ oxidoreductase (phosphorylating) | Orthophosphate + Glyceraldehyde 3-phosphate + NAD+ -> NADH + H+, proton + 3-Phospho-D-glyceroyl phosphate | chloroplast | 1.2.1.12 | ATZin9_1G25000 | -
D-glyceraldehyde-3-phosphate:NAD+ oxidoreductase (phosphorylating) (reversible) | NADH + H+, proton + 3-Phospho-D-glyceroyl phosphate -> Orthophosphate + Glyceraldehyde 3-phosphate + NAD+ | chloroplast | 1.2.1.12 | ATZin9_1G71100 | -
D-glyceraldehyde-3-phosphate:NAD+ oxidoreductase (phosphorylating) | Orthophosphate + Glyceraldehyde 3-phosphate + NAD+ -> NADH + H+, proton + 3-Phospho-D-glyceroyl phosphate | chloroplast | 1.2.1.12 | ATZin9_1G71100 | -
D-glyceraldehyde-3-phosphate:NADP+ oxidoreductase (phosphorylating) | NADPH + H+, proton + 3-Phospho-D-glyceroyl phosphate -> NADP+ + Orthophosphate + Glyceraldehyde 3-phosphate | chloroplast | 1.2.1.13 | ATZin9_3G35540 | -
D-Fructose 6-phosphate:D-glyceraldehyde-3-phosphate glycolaldehyde transferase | D-Fructose 6-phosphate + Glyceraldehyde 3-phosphate -> 2 H+, proton + Xylulose 5-phosphate + Erythrose 4-phosphate | chloroplast | 2.2.1.1 | ATZin9_2G45360 | -
D-glyceraldehyde-3-phosphate:NADP+ oxidoreductase (phosphorylating) | NADPH + H+, proton + 3-Phospho-D-glyceroyl phosphate -> NADP+ + Orthophosphate + Glyceraldehyde 3-phosphate | chloroplast | 1.2.1.13 | ATZin9_1G21780 and ATZin9_1G41650 | -
D-Fructose 6-phosphate:D-glyceraldehyde-3-phosphate glycolaldehyde transferase | D-Fructose 6-phosphate + Glyceraldehyde 3-phosphate -> 2 H+, proton + Xylulose 5-phosphate + Erythrose 4-phosphate | chloroplast | 2.2.1.1 | ATZin9_3G55680 | -
D-glyceraldehyde-3-phosphate:NADP+ oxidoreductase (phosphorylating) | NADPH + H+, proton + 3-Phospho-D-glyceroyl phosphate -> NADP+ + Orthophosphate + Glyceraldehyde 3-phosphate | chloroplast | 1.2.1.13 | ATZin9_1G21780 and ATZin9_3G35540 | -
D-fructose-1,6-bisphosphate D-glyceraldehyde-3-phosphate-lyase (glycerone-phosphate-forming) (reversible) | 4 H+, proton + glycerone phosphate + Glyceraldehyde 3-phosphate -> Fructose 1,6-bisphosphate | chloroplast | 4.1.2.13 | ATZin9_2G11410 | -
D-Fructose-1,6-bisphosphate 1-phosphohydrolase | H2O, water + Fructose 1,6-bisphosphate -> Orthophosphate + 2 H+, proton + D-Fructose 6-phosphate | chloroplast | 3.1.3.11 | ATZin9_3G49350 | -
D-glyceraldehyde-3-phosphate:NADP+ oxidoreductase (phosphorylating) | NADPH + H+, proton + 3-Phospho-D-glyceroyl phosphate -> NADP+ + Orthophosphate + Glyceraldehyde 3-phosphate | chloroplast | 1.2.1.13 | ATZin9_1G41650 and ATZin9_3G35540 | -
D-fructose-1,6-bisphosphate D-glyceraldehyde-3-phosphate-lyase (glycerone-phosphate-forming) (reversible) | 4 H+, proton + glycerone phosphate + Glyceraldehyde 3-phosphate -> Fructose 1,6-bisphosphate | chloroplast | 4.1.2.13 | ATZin9_2G22430 | -
D-fructose-1,6-bisphosphate D-glyceraldehyde-3-phosphate-lyase (glycerone-phosphate-forming) | Fructose 1,6-bisphosphate -> 4 H+, proton + glycerone phosphate + Glyceraldehyde 3-phosphate | chloroplast | 4.1.2.13 | ATZin9_2G11410 | -
D-Fructose 6-phosphate:D-glyceraldehyde-3-phosphate glycolaldehyde transferase (reversible) | 2 H+, proton + Xylulose 5-phosphate + Erythrose 4-phosphate -> D-Fructose 6-phosphate + Glyceraldehyde 3-phosphate | chloroplast | 2.2.1.1 | ATZin9_2G45360 | -
D-fructose-1,6-bisphosphate D-glyceraldehyde-3-phosphate-lyase (glycerone-phosphate-forming) (reversible) | 4 H+, proton + glycerone phosphate + Glyceraldehyde 3-phosphate -> Fructose 1,6-bisphosphate | chloroplast | 4.1.2.13 | ATZin9_4G46240 | -
D-fructose-1,6-bisphosphate D-glyceraldehyde-3-phosphate-lyase (glycerone-phosphate-forming) | Fructose 1,6-bisphosphate -> 4 H+, proton + glycerone phosphate + Glyceraldehyde 3-phosphate | chloroplast | 4.1.2.13 | ATZin9_2G22430 | -
D-Fructose 6-phosphate:D-glyceraldehyde-3-phosphate glycolaldehyde transferase (reversible) | 2 H+, proton + Xylulose 5-phosphate + Erythrose 4-phosphate -> D-Fructose 6-phosphate + Glyceraldehyde 3-phosphate | chloroplast | 2.2.1.1 | ATZin9_3G55680 | -
D-xylulose-5-phosphate:thiamin diphosphate glycolaldehydetransferase; (reversible) | Glyceraldehyde 3-phosphate + alpha,beta-Dihydroxyethyl-TPP -> ThPP, Thiamine pyrophosphate + 2 H+, proton + Xylulose 5-phosphate | chloroplast | 2.2.1.1 | ATZin9_2G45360 | -
D-xylulose-5-phosphate:thiamin diphosphate glycolaldehydetransferase; | ThPP, Thiamine pyrophosphate + 2 H+, proton + Xylulose 5-phosphate -> Glyceraldehyde 3-phosphate + alpha,beta-Dihydroxyethyl-TPP | chloroplast | 2.2.1.1 | ATZin9_2G45360 | -
D-xylulose-5-phosphate:thiamin diphosphate glycolaldehydetransferase; (reversible) | Glyceraldehyde 3-phosphate + alpha,beta-Dihydroxyethyl-TPP -> ThPP, Thiamine pyrophosphate + 2 H+, proton + Xylulose 5-phosphate | chloroplast | 2.2.1.1 | ATZin9_3G55680 | -
D-xylulose-5-phosphate:thiamin diphosphate glycolaldehydetransferase; | ThPP, Thiamine pyrophosphate + 2 H+, proton + Xylulose 5-phosphate -> Glyceraldehyde 3-phosphate + alpha,beta-Dihydroxyethyl-TPP | chloroplast | 2.2.1.1 | ATZin9_3G55680 | -
D-sedoheptulose-7-phosphate:thiamin diphosphate glycolaldehydetransferase (reversible) | D-Ribose 5-phosphate + alpha,beta-Dihydroxyethyl-TPP -> ThPP, Thiamine pyrophosphate + 2 H+, proton + Sedoheptulose 7-phosphate | chloroplast | 2.2.1.1 | ATZin9_2G45360 | -
D-sedoheptulose-7-phosphate:thiamin diphosphate glycolaldehydetransferase | ThPP, Thiamine pyrophosphate + 2 H+, proton + Sedoheptulose 7-phosphate -> D-Ribose 5-phosphate + alpha,beta-Dihydroxyethyl-TPP | chloroplast | 2.2.1.1 | ATZin9_2G45360 | -
D-ribose-5-phosphate aldose-ketose-isomerase | D-Ribose 5-phosphate -> Ribulose 5-phosphate | chloroplast | 5.3.1.6 | ATZin9_3G13920 | -
D-ribose-5-phosphate aldose-ketose-isomerase (reversible) | Ribulose 5-phosphate -> D-Ribose 5-phosphate | chloroplast | 5.3.1.6 | ATZin9_3G13920 | -
D-sedoheptulose-7-phosphate:thiamin diphosphate glycolaldehydetransferase (reversible) | D-Ribose 5-phosphate + alpha,beta-Dihydroxyethyl-TPP -> ThPP, Thiamine pyrophosphate + 2 H+, proton + Sedoheptulose 7-phosphate | chloroplast | 2.2.1.1 | ATZin9_3G55680 | -
D-sedoheptulose-7-phosphate:thiamin diphosphate glycolaldehydetransferase | ThPP, Thiamine pyrophosphate + 2 H+, proton + Sedoheptulose 7-phosphate -> D-Ribose 5-phosphate + alpha,beta-Dihydroxyethyl-TPP | chloroplast | 2.2.1.1 | ATZin9_3G55680 | -
Ru5P kinase | Adenosine 5-triphosphate + Ribulose 5-phosphate -> Adenosine 5-diphosphate + H+, proton + Ribulose 1,5-bisphosphate | chloroplast | 2.7.1.19 | ATZin9_1G38410 | -
ATP:3-phospho-D-glycerate 1-phosphotransferase (reversible) | Adenosine 5-diphosphate + 3-Phospho-D-glyceroyl phosphate -> Adenosine 5-triphosphate + 3-Phosphoglycerate | chloroplast | 2.7.2.3 | ATZin9_1G50370 | -
ATP:3-phospho-D-glycerate 1-phosphotransferase | Adenosine 5-triphosphate + 3-Phosphoglycerate -> Adenosine 5-diphosphate + 3-Phospho-D-glyceroyl phosphate | chloroplast | 2.7.2.3 | ATZin9_1G50370 | -
ATP:3-phospho-D-glycerate 1-phosphotransferase (reversible) | Adenosine 5-diphosphate + 3-Phospho-D-glyceroyl phosphate -> Adenosine 5-triphosphate + 3-Phosphoglycerate | chloroplast | 2.7.2.3 | ATZin9_3G21600 | -
ATP:3-phospho-D-glycerate 1-phosphotransferase | Adenosine 5-triphosphate + 3-Phosphoglycerate -> Adenosine 5-diphosphate + 3-Phospho-D-glyceroyl phosphate | chloroplast | 2.7.2.3 | ATZin9_3G21600 | -
RuBisCO | H2O, water + Ribulose 1,5-bisphosphate + CO2, carbon dioxide -> 2 H+, proton + 2 3-Phosphoglycerate + rubisco carboxylation/oxygenation constraint | chloroplast | 4.1.1.39 | ATZin9_CG10280 and ATZin9_1G59370 | -
RuBisCO | H2O, water + Ribulose 1,5-bisphosphate + CO2, carbon dioxide -> 2 H+, proton + 2 3-Phosphoglycerate + rubisco carboxylation/oxygenation constraint | chloroplast | 4.1.1.39 | ATZin9_CG10620 and ATZin9_5G37640 | -
RuBisCO | H2O, water + Ribulose 1,5-bisphosphate + CO2, carbon dioxide -> 2 H+, proton + 2 3-Phosphoglycerate + rubisco carboxylation/oxygenation constraint | chloroplast | 4.1.1.39 | ATZin9_CG10620 and ATZin9_5G37650 | -
RuBisCO | H2O, water + Ribulose 1,5-bisphosphate + CO2, carbon dioxide -> 2 H+, proton + 2 3-Phosphoglycerate + rubisco carboxylation/oxygenation constraint | chloroplast | 4.1.1.39 | ATZin9_CG10680 and ATZin9_5G37640 | -
RuBisCO | H2O, water + Ribulose 1,5-bisphosphate + CO2, carbon dioxide -> 2 H+, proton + 2 3-Phosphoglycerate + rubisco carboxylation/oxygenation constraint | chloroplast | 4.1.1.39 | ATZin9_CG10680 and ATZin9_5G37650 | -
RuBisCO | H2O, water + Ribulose 1,5-bisphosphate + CO2, carbon dioxide -> 2 H+, proton + 2 3-Phosphoglycerate + rubisco carboxylation/oxygenation constraint | chloroplast | 4.1.1.39 | ATZin9_CG10750 and ATZin9_5G37640 | -
RuBisCO | H2O, water + Ribulose 1,5-bisphosphate + CO2, carbon dioxide -> 2 H+, proton + 2 3-Phosphoglycerate + rubisco carboxylation/oxygenation constraint | chloroplast | 4.1.1.39 | ATZin9_CG10750 and ATZin9_5G37650 | -
RuBisCO | H2O, water + Ribulose 1,5-bisphosphate + CO2, carbon dioxide -> 2 H+, proton + 2 3-Phosphoglycerate + rubisco carboxylation/oxygenation constraint | chloroplast | 4.1.1.39 | ATZin9_CG10500 and ATZin9_1G59370 | -
RuBisCO | H2O, water + Ribulose 1,5-bisphosphate + CO2, carbon dioxide -> 2 H+, proton + 2 3-Phosphoglycerate + rubisco carboxylation/oxygenation constraint | chloroplast | 4.1.1.39 | ATZin9_CG10620 and ATZin9_1G59370 | -
RuBisCO | H2O, water + Ribulose 1,5-bisphosphate + CO2, carbon dioxide -> 2 H+, proton + 2 3-Phosphoglycerate + rubisco carboxylation/oxygenation constraint | chloroplast | 4.1.1.39 | ATZin9_CG10680 and ATZin9_1G59370 | -
RuBisCO | H2O, water + Ribulose 1,5-bisphosphate + CO2, carbon dioxide -> 2 H+, proton + 2 3-Phosphoglycerate + rubisco carboxylation/oxygenation constraint | chloroplast | 4.1.1.39 | ATZin9_CG10750 and ATZin9_1G59370 | -
RuBisCO | H2O, water + Ribulose 1,5-bisphosphate + CO2, carbon dioxide -> 2 H+, proton + 2 3-Phosphoglycerate + rubisco carboxylation/oxygenation constraint | chloroplast | 4.1.1.39 | ATZin9_CG10280 and ATZin9_5G37640 | -
RuBisCO | H2O, water + Ribulose 1,5-bisphosphate + CO2, carbon dioxide -> 2 H+, proton + 2 3-Phosphoglycerate + rubisco carboxylation/oxygenation constraint | chloroplast | 4.1.1.39 | ATZin9_CG10280 and ATZin9_5G37650 | -
RuBisCO | H2O, water + Ribulose 1,5-bisphosphate + CO2, carbon dioxide -> 2 H+, proton + 2 3-Phosphoglycerate + rubisco carboxylation/oxygenation constraint | chloroplast | 4.1.1.39 | ATZin9_CG10500 and ATZin9_5G37640 | -
RuBisCO | H2O, water + Ribulose 1,5-bisphosphate + CO2, carbon dioxide -> 2 H+, proton + 2 3-Phosphoglycerate + rubisco carboxylation/oxygenation constraint | chloroplast | 4.1.1.39 | ATZin9_CG10500 and ATZin9_5G37650 | -
sedoheptulose 1,7-bisphosphate D-glyceraldehyde-3-phosphate-lyase (reversible) | glycerone phosphate + Erythrose 4-phosphate -> Sedoheptulose 1,7-bisphosphate | chloroplast | 4.1.2.13 | ATZin9_2G11410 | -
sedoheptulose 1,7-bisphosphate D-glyceraldehyde-3-phosphate-lyase | Sedoheptulose 1,7-bisphosphate -> glycerone phosphate + Erythrose 4-phosphate | chloroplast | 4.1.2.13 | ATZin9_2G11410 | -
sedoheptulose 1,7-bisphosphate D-glyceraldehyde-3-phosphate-lyase (reversible) | glycerone phosphate + Erythrose 4-phosphate -> Sedoheptulose 1,7-bisphosphate | chloroplast | 4.1.2.13 | ATZin9_2G22430 | -
sedoheptulose 1,7-bisphosphate D-glyceraldehyde-3-phosphate-lyase | Sedoheptulose 1,7-bisphosphate -> glycerone phosphate + Erythrose 4-phosphate | chloroplast | 4.1.2.13 | ATZin9_2G22430 | -
sedoheptulose 1,7-bisphosphate D-glyceraldehyde-3-phosphate-lyase (reversible) | glycerone phosphate + Erythrose 4-phosphate -> Sedoheptulose 1,7-bisphosphate | chloroplast | 4.1.2.13 | ATZin9_4G46240 | -
sedoheptulose 1,7-bisphosphate D-glyceraldehyde-3-phosphate-lyase | Sedoheptulose 1,7-bisphosphate -> glycerone phosphate + Erythrose 4-phosphate | chloroplast | 4.1.2.13 | ATZin9_4G46240 | -
Sedoheptulose 1,7-bisphosphate 1-phosphohydrolase | H2O, water + Sedoheptulose 1,7-bisphosphate -> Orthophosphate + Sedoheptulose 7-phosphate | chloroplast | 3.1.3.11, 3.1.3.37 | ATZin9_3G51050 | -
D-fructose-1,6-bisphosphate D-glyceraldehyde-3-phosphate-lyase (glycerone-phosphate-forming) | Fructose 1,6-bisphosphate -> 4 H+, proton + glycerone phosphate + Glyceraldehyde 3-phosphate | chloroplast | 4.1.2.13 | ATZin9_4G46240 | -

Genes: ATZin9_5G56640, ATZin9_2G23190, ATZin9_4G39400, ATZin9_3G49350, ATZin9_2G22250, ATZin9_3G13920, ATZin9_1G25000, ATZin9_1G71100, ATZin9_3G35540, ATZin9_1G21780, ATZin9_1G41650, ATZin9_2G45360, ATZin9_3G55680, ATZin9_2G11410, ATZin9_2G22430, ATZin9_4G46240, ATZin9_1G50370, ATZin9_3G21600, ATZin9_3G51050, ATZin9_CG10280, ATZin9_1G59370, ATZin9_CG10620, ATZin9_5G37640, ATZin9_5G37650, ATZin9_CG10680, ATZin9_CG10750, ATZin9_CG10500, ATZin9_1G38410

Subsystem: Calvin-Benson cycle